Purine metabolism in Campylobacter upsaliensis
Subsystem of 28080.85 (emmamglass/PATHGENN), a genome-scale metabolic model of Campylobacter upsaliensis. It holds 66 reactions and 58 genes.
The model file names no subsystems; reactions are grouped by the subsystem or pathway that their identifiers have in BiGG, VMH, KEGG or MetaCyc, so a group may be only a fragment of its pathway.
The model names genes by KEGG entries, such as cux:CUP3940_0523. These are probably homologs, not this organism's own genes.

1. 5'-Nucleotidase, EC 3.1.3.5
   H2O + AMP → Adenosine + Phosphate  (cytosol)
   Genes: cux:CUP3940_0523 or bpum:BW16_04740

2. Purine Nucleoside Phosphorylase, EC 2.4.2.1
   Phosphate + Adenosine ⇌ Adenine + Ribose 1-phosphate  (cytosol)
   Genes: myt:MYE_03645

3. Amp Phosphoribohydrolase, EC 3.2.2.4
   H2O + AMP ⇌ alpha-D-Ribose 5-phosphate + Adenine  (cytosol)
   Genes: com:CMT41_12040

4. ADENPRIBOSYLTRAN-RXN, EC 2.4.2.7, 2.4.2.8
   PRPP + Adenine → PPi + AMP + H+  (cytosol)
   Genes: cux:CUP3940_0645 or syf:Synpcc7942_2454

5. Deoxyadenosine:orthophosphate ribosyltransferase, EC 2.4.2.1
   Adenine + deoxyribose-1-phosphate → Phosphate + Deoxyadenosine  (cytosol)
   Genes: myt:MYE_03645

6. Inosine:Phosphate Alpha-D-Ribosyltransferase, EC 2.4.2.1, 2.4.2.15
   HYXN + Ribose 1-phosphate → Phosphate + Inosine  (cytosol)
   Genes: myt:MYE_03645

7. 5'-AMP nucleotidase, EC 3.1.3.5, 3.1.3.99
   IMP + H2O ⇌ Inosine + Phosphate  (cytosol)
   Genes: cux:CUP3940_0523 or bpum:BW16_04740

8. Xanthosine:Orthophosphate Ribosyltransferase, EC 2.4.2.-, 2.4.2.1
   XAN + Ribose 1-phosphate → Phosphate + Xanthosine  (cytosol)
   Genes: myt:MYE_03645

9. Purine Nucleoside Phosphorylase, EC 2.4.2.1, 2.4.2.15
   Guanine + Ribose 1-phosphate → Phosphate + Guanosine  (cytosol)
   Genes: myt:MYE_03645

10. 5'-AMP nucleotidase, EC 3.1.3.5
   GMP + H2O ⇌ Guanosine + Phosphate  (cytosol)
   Genes: cux:CUP3940_0523 or bpum:BW16_04740

11. 2'-Deoxyadenosine 5'-monophosphate phosphohydrolase, EC 3.1.3.5
   dAMP + H2O → Deoxyadenosine + Phosphate  (cytosol)
   Genes: cux:CUP3940_0523 or fsa:C5Q98_00870 or bpum:BW16_04740

12. XTP pyrophosphohydrolase, EC 3.6.1.-, 3.6.1.19, 3.6.1.66
   XTP + H2O → PPi + 2 H+ + XMP  (cytosol)
   Genes: hhm:BN341_17700 or cux:CUP3940_1274

13. Xanthosine 5'-Phosphate Phosphohydrolase, EC 3.1.3.5
   XMP + H2O → Xanthosine + Phosphate  (cytosol)
   Genes: cux:CUP3940_0523 or bpum:BW16_04740

14. IMP dehydrogenase, EC 1.1.1.205
   H2O + NAD + IMP ⇌ NADH + H+ + XMP  (cytosol)
   Genes: cux:CUP3940_0436 or net:Neut_2250

15. Gmp Synthetase, EC 6.3.4.1, 6.3.5.2
   ATP + NH3 + XMP → PPi + AMP + 3 H+ + GMP  (cytosol)
   Genes: cux:CUP3940_1252

16. Guanylate Kinase, EC 2.7.4.8
   ATP + H+ + GMP ⇌ GDP + ADP  (cytosol)
   Genes: cux:CUP3940_1201 or btg:BTB_502p06140

17. GMP synthase, EC 6.3.5.2
   H2O + ATP + L-Glutamine + XMP → PPi + AMP + L-Glutamate + 3 H+ + GMP  (cytosol)
   Genes: cux:CUP3940_1252

18. GTP diphosphohydrolase (diphosphate-forming), EC 3.6.1.19, 3.6.1.8
   H2O + GTP → PPi + 2 H+ + GMP  (cytosol)
   Genes: hhm:BN341_17700 or cux:CUP3940_1274

19. APS:ATP adenylyltransferase, EC 2.7.7.53
   APS + ATP → Sulfate + AppppA + H+  (cytosol)
   Genes: suli:C1J05_04215 or cux:CUP3940_1218

20. Bis(5'-Nucleosyl)-Tetraphosphatase (Symmetrical), EC 3.6.1.41
   H2O + AppppA ⇌ 2 ADP  (cytosol)
   Genes: agu:AS4_07790

21. ADP:ATP adenylyltransferase, EC 2.7.7.53
   ATP + ADP → Phosphate + H+ + AppppA  (cytosol)
   Genes: suli:C1J05_04215 or cux:CUP3940_1218

22. 5-carboxyamino-1-(5-phospho-D-ribosyl)imidazole carboxymutase, EC 5.4.99.18
   5'-Phosphoribosyl-4-carboxy-5-aminoimidazole → 5-phosphoribosyl-5-carboxyaminoimidazole + H+  (cytosol)
   Genes: cux:CUP3940_0955

23. Diphosphate 5-Phospho-Alpha-D-Ribosyltransferase, EC 2.4.2.22, 2.4.2.7, 2.4.2.8
   Guanine + PRPP → PPi + H+ + GMP  (cytosol)
   Genes: cux:CUP3940_0645 or syf:Synpcc7942_2454 or cux:CUP3940_1278

24. 1-(5'-Phosphoribosyl)-5-Amino-4-Imidazolecarboxamide:Pyrophosphate Phosphoribosyltransferase, EC 2.4.2.7
   5-Amino-4-imidazolecarboxyamide + PRPP → AICAR + PPi + H+  (cytosol)
   Genes: cux:CUP3940_0645 or syf:Synpcc7942_2454

25. 10-Formyltetrahydrofolate:5'-phosphoribosyl-5-amino-4-, EC 2.1.2.3
   10-Formyltetrahydrofolate + AICAR ⇌ Tetrahydrofolate + FAICAR  (cytosol)
   Genes: cux:CUP3940_0973

26. Phosphoribosylglycinamide Formyltransferase, EC 2.1.2.2
   10-Formyltetrahydrofolate + GAR ⇌ H+ + Tetrahydrofolate + N-Formyl-GAR  (cytosol)
   Genes: cux:CUP3940_1347

27. Phosphoribosylformylglycinamidine Synthase, EC 6.3.5.3
   H2O + ATP + L-Glutamine + N-Formyl-GAR → ADP + Phosphate + L-Glutamate + H+ + 5'-Phosphoribosylformylglycinamidine  (cytosol)
   Genes: tnr:Thena_1233 or taci:TDSAC_1210

28. Phosphoribosylformylglycinamidine Cyclo-Ligase, EC 6.3.3.1
   5'-Phosphoribosylformylglycinamidine + ATP ⇌ AIR + ADP + Phosphate + H+  (cytosol)
   Genes: cux:CUP3940_0197

29. IMP 1,2-hydrolase (decyclizing), EC 2.1.2.3, 3.5.4.10
   FAICAR → H2O + IMP  (cytosol)
   Genes: cux:CUP3940_0973

30. ADENYLOSUCCINATE-SYNTHASE-RXN, EC 6.3.4.4
   GTP + L-Aspartate + IMP → Phosphate + GDP + 2 H+ + Adenylosuccinate  (cytosol)
   Genes: cux:CUP3940_0141

31. 6-N-(1,2-dicarboxyethyl)AMP AMP-lyase, EC 4.3.2.2
   Adenylosuccinate ⇌ AMP + Fumarate  (cytosol)
   Genes: cux:CUP3940_1613 or cje:Cj1394

32. 6-N-(1,2-Dicarboxyethyl)Amp Amp-Lyase, EC 4.3.2.2
   SAICAR ⇌ Fumarate + AICAR  (cytosol)
   Genes: cux:CUP3940_1613 or cje:Cj1394

33. Inosine-5'-Phosphate:Nadp+ Oxidoreductase (Aminating), EC 1.6.6.8, 1.7.1.7
   NADP + NH3 + IMP → NADPH + 2 H+ + GMP  (cytosol)

34. Adenylylsulfate Kinase, EC 2.7.1.25
   ATP + APS ⇌ ADP + 3-phosphoadenylylsulfate + H+  (cytosol)
   Genes: palb:EJC50_20775 or ahu:A6A40_03165 or sgy:Sgly_0507 or taz:TREAZ_1731 or brk:CWS35_01960 or pmob:HG718_01310

35. Sulfate Adenylyltransferase, EC 2.7.7.4
   PPi + APS → ATP + Sulfate  (cytosol)
   Genes: ahu:A6A40_03165 or sgy:Sgly_0507 or cux:CUP3940_0316 or taz:TREAZ_1731 or ccoi:YSU_00810 or brk:CWS35_01960 or pmob:HG718_01310 or aaqi:AAQM_2505

36. 2'-Deoxyguanosine 5'-diphosphate:oxidized-thioredoxin, EC 1.17.4.1
   GDP + trdrd ⇌ H2O + dGDP + trdox  (cytosol)
   Genes: cux:CUP3940_1614 or cux:CUP3940_0147

37. Dgmp Phosphotransferase, EC 2.7.4.12, 2.7.4.8
   ATP + H+ + dGMP ⇌ dGDP + ADP  (cytosol)
   Genes: cux:CUP3940_1201 or btg:BTB_502p06140

38. Dgdp Phosphotransferase, EC 2.7.4.6
   ATP + dGDP ⇌ ADP + dGTP  (cytosol)
   Genes: cux:CUP3940_1085

39. 2'-Deoxyguanosine 5'-triphosphate diphosphohydrolase, EC 3.6.1.-, 3.6.1.19
   dGTP + H2O → PPi + 2 H+ + dGMP  (cytosol)
   Genes: hhm:BN341_17700 or cux:CUP3940_1274

40. 2'-Deoxyguanosine 5'-monophosphate phosphohydrolase, EC 3.1.3.5
   dGMP + H2O → Deoxyguanosine + Phosphate  (cytosol)
   Genes: cux:CUP3940_0523 or fsa:C5Q98_00870 or bpum:BW16_04740

41. dATP:pyruvate O2-phosphotransferase, EC 2.7.1.40
   Phosphoenolpyruvate + H+ + dGDP ⇌ Pyruvate + dGTP  (cytosol)
   Genes: cux:CUP3940_1036

42. GTP:pyruvate 2-O-phosphotransferase, EC 2.7.1.40
   GDP + Phosphoenolpyruvate + H+ ⇌ Pyruvate + GTP  (cytosol)
   Genes: cux:CUP3940_1036

43. dATP:pyruvate 2-O-phosphotransferase, EC 2.7.1.40
   Phosphoenolpyruvate + H+ + dADP ⇌ Pyruvate + dATP  (cytosol)
   Genes: cux:CUP3940_1036

44. Dadp Phosphotransferase, EC 2.7.4.6
   ATP + dADP ⇌ dATP + ADP  (cytosol)
   Genes: cux:CUP3940_1085

45. 2'-Deoxyadenosine 5'-diphosphate:oxidized-thioredoxin, EC 1.17.4.1
   ADP + trdrd ⇌ dADP + H2O + trdox  (cytosol)
   Genes: cux:CUP3940_1614 or cux:CUP3940_0147

46. Atp:Damp Phosphotransferase, EC 2.7.4.11, 2.7.4.3
   ATP + H+ + dAMP ⇌ ADP + dADP  (cytosol)
   Genes: cux:CUP3940_0844

47. Gtp Diphosphokinase, EC 2.7.6.5
   ATP + GTP ⇌ AMP + 2 H+ + Guanosine 5'-triphosphate,3'-diphosphate  (cytosol)
   Genes: cux:CUP3940_1180

48. Guanosine-5'-Triphosphate,3'-Diphosphate Pyrophosphatase, EC 3.6.1.11, 3.6.1.40
   Guanosine 5'-triphosphate,3'-diphosphate + H2O → Guanosine 3',5'-bis(diphosphate) + Phosphate + H+  (cytosol)
   Genes: cux:CUP3940_0735 or cux:CUP3940_0912

49. Guanosine-3',5'-bis(diphosphate) 3'-pyrophosphohydrolase, EC 3.1.7.2
   H2O + Guanosine 3',5'-bis(diphosphate) → PPi + GDP  (cytosol)
   Genes: cux:CUP3940_1180

50. 3.6.4.9-RXN, EC 3.6.1.15, 3.6.1.3, 3.6.1.5
   H2O + ATP → ADP + Phosphate + H+  (cytosol)
   Genes: cux:CUP3940_1067 or cux:CUP3940_0087 or aaxa:NCTC10138_00241

51. Adenylokinase, EC 2.7.4.3
   ATP + AMP + H+ ⇌ 2 ADP  (cytosol)
   Genes: cux:CUP3940_0844

52. Adp-Ribose Pyrophosphatase, EC 3.6.1.-, 3.6.1.13, 3.6.1.21
   ADPribose + H2O → AMP + 2 H+ + ribose-5-phosphate  (cytosol)
   Genes: pvg:CRN77_04515 or noj:EJ995_08015

53. Adenylate Cyclase, Nucleus, EC 4.6.1.1
   ATP → cAMP + PPi + H+  (cytosol)
   Genes: doe:DENOEST_3359 or dto:TOL2_C40630 or lfs:HFV01_24045 or oac:Oscil6304_5106

54. Guanylate Cyclase, Nucleus, EC 4.6.1.1, 4.6.1.2
   GTP → cGMP + PPi + H+  (cytosol)
   Genes: doe:DENOEST_3359 or dto:TOL2_C40630 or lfs:HFV01_24045 or oac:Oscil6304_5106

55. Glutamine Ribosylpyrophosphate 5-Phosphate Amidotransferase, EC 2.4.2.14
   H2O + L-Glutamine + PRPP → PPi + L-Glutamate + H+ + 5-Phosphoribosylamine  (cytosol)
   Genes: cux:CUP3940_1422 or cux:CUP3940_1462

56. Phosphoribosylglycinamide Synthetase, EC 6.3.4.13
   5-Phosphoribosylamine + ATP + Glycine → GAR + ADP + Phosphate + H+  (cytosol)
   Genes: cux:CUP3940_1014

57. Phosphoribosylaminoimidazole-Succinocarboxamide Synthetase, EC 6.3.2.6
   ATP + L-Aspartate + 5'-Phosphoribosyl-4-carboxy-5-aminoimidazole → ADP + Phosphate + 2 H+ + SAICAR  (cytosol)
   Genes: cux:CUP3940_0277 or rim:ROI_38950

58. ATP:IDP phosphotransferase, EC 2.7.4.6
   IDP + ATP ⇌ ADP + ITP  (cytosol)
   Genes: cux:CUP3940_1085

59. Inosine 5'-triphosphate pyrophosphohydrolase, EC 3.6.1.-, 3.6.1.19, 3.6.1.8
   ITP + H2O → PPi + 2 H+ + IMP  (cytosol)
   Genes: hhm:BN341_17700 or cux:CUP3940_1274

60. ATP:ADP phosphatransferase
   →
   Genes: cux:CUP3940_1085 Closed in the default model.

61. Gdp Phosphotransferase, EC 2.7.4.6
   ATP + GDP ⇌ ADP + GTP  (cytosol)
   Genes: cux:CUP3940_1085

62. Atp:Didp Phosphotransferase, EC 2.7.4.6
   dIDP + ATP ⇌ dITP + ADP  (cytosol)
   Genes: cux:CUP3940_1085

63. 2'-Deoxyinosine-5'-triphosphate pyrophosphohydrolase, EC 3.6.1.-, 3.6.1.19
   dITP + H2O → dIMP + PPi + 2 H+  (cytosol)
   Genes: hhm:BN341_17700 or cux:CUP3940_1274

64. Deoxyguanosine:orthophosphate ribosyltransferase, EC 2.4.2.1, 2.4.2.4
   deoxyribose-1-phosphate + Guanine → Phosphate + Deoxyguanosine  (cytosol)
   Genes: myt:MYE_03645

65. Deoxyinosine:orthophosphate ribosyltransferase, EC 2.4.2.1, 2.4.2.4
   HYXN + deoxyribose-1-phosphate → Deoxyinosine + Phosphate  (cytosol)
   Genes: myt:MYE_03645

66. Xmp:Pyrophosphate Phosphoribosyltransferase, EC 2.4.2.22, 2.4.2.8
   PRPP + XAN → PPi + H+ + XMP  (cytosol)
   Genes: cux:CUP3940_1278